Polyamine metabolism in an organism or community that the file does not name
Subsystem of test (arendma/Crekapp), a genome-scale metabolic model of an organism or community that the file does not name. It holds 15 reactions and 9 genes.

reaction | equation | compartment | EC | gene rule | PMID
agmatine deiminase, nucleus | Agmatine + H+ + H2O => N-carbamoylputrescine + Ammonium | nucleus | 3.5.3.12 | A0A2K3E5A5 or A0A2K3E879 | -
arginine decarboxylase, mitochondrial | L-Arginine + H+ => Agmatine + CO2 | mitochondria | 4.1.1.19 | A0A2K3E2L8 | -
agmatine deiminase, mitochondria | Agmatine + H+ + H2O => N-carbamoylputrescine + Ammonium | mitochondria | 3.5.3.12 | A0A2K3E5A5 or A0A2K3E879 | -
N-carbamoylputrescine amidase | N-carbamoylputrescine + H+ + H2O => CO2 + Ammonium + Putrescine | mitochondria | 3.5.1.53 | A0A2K3D548 or A0A2K3E701 | -
putrescine:oxygen oxidoreductase (arm) | H2O + O2 + Putrescine => pmet_PTOR | mitochondria | - | A0A2K3CZT6 or A0A2K3CZV4 or A0A2K3CZS4 | -
putrescine:oxygen oxidoreductase (No1) | 1.7042e-06 prot_A0A2K3CZT6 [cytosol] + pmet_PTOR [mitochondria] => 4-Aminobutanal [mitochondria] + Hydrogen peroxide [mitochondria] + Ammonium [mitochondria] | several | - | A0A2K3CZT6 | -
4-Aminobutyraldehyde:NAD+ oxidoreductase | 4-Aminobutanal + H2O + NADP+ => 4-Aminobutanoate + 2 H+ + NADPH | mitochondria | 1.2.1.3 | A0A2K3D399 | -
putrescine:oxygen oxidoreductase (reversible) (arm) | 4-Aminobutanal + Hydrogen peroxide + Ammonium => pmet_PTOR_REV | mitochondria | - | A0A2K3CZT6 or A0A2K3CZV4 or A0A2K3CZS4 | -
putrescine:oxygen oxidoreductase (reversible) (No1) | 3.5162e-07 prot_A0A2K3CZT6 [cytosol] + pmet_PTOR_REV [mitochondria] => H2O [mitochondria] + O2 [mitochondria] + Putrescine [mitochondria] | several | - | A0A2K3CZT6 | -
putrescine:oxygen oxidoreductase (reversible) (No2) | 3.5162e-07 prot_A0A2K3CZV4 [cytosol] + pmet_PTOR_REV [mitochondria] => H2O [mitochondria] + O2 [mitochondria] + Putrescine [mitochondria] | several | - | A0A2K3CZV4 | -
putrescine:oxygen oxidoreductase (reversible) (No3) | 3.5162e-07 prot_A0A2K3CZS4 [cytosol] + pmet_PTOR_REV [mitochondria] => H2O [mitochondria] + O2 [mitochondria] + Putrescine [mitochondria] | several | - | A0A2K3CZS4 | -
putrescine:oxygen oxidoreductase (No2) | 1.7042e-06 prot_A0A2K3CZV4 [cytosol] + pmet_PTOR [mitochondria] => 4-Aminobutanal [mitochondria] + Hydrogen peroxide [mitochondria] + Ammonium [mitochondria] | several | - | A0A2K3CZV4 | -
putrescine:oxygen oxidoreductase (No3) | 1.7042e-06 prot_A0A2K3CZS4 [cytosol] + pmet_PTOR [mitochondria] => 4-Aminobutanal [mitochondria] + Hydrogen peroxide [mitochondria] + Ammonium [mitochondria] | several | - | A0A2K3CZS4 | -
ornithine decarboxylase (No1) | H+ + L-Ornithine + 3.5704e-06 prot_A8J7E8 => CO2 + Putrescine | cytosol | - | - | -
ornithine decarboxylase, chloroplast (No1) | H+ [chloroplast] + L-Ornithine [chloroplast] + 3.5704e-06 prot_A8J7E8 [cytosol] => CO2 [chloroplast] + Putrescine [chloroplast] | several | - | - | -